Cholesterol metabolism in Escherichia coli 93 001
Subsystem of AGORA2 Escherichia coli 93 001, a genome-scale metabolic model of Escherichia coli 93 001, version 2.01. It holds 5 reactions and 6 genes.

reaction | equation | compartment | EC | gene rule | PMID
Dimethylallyltranstransferase | Dimethylallyl diphosphate + Isopentenyl diphosphate -> Geranyl diphosphate + Diphosphate | cytosol | 2.5.1.1 | unknown genes and (WP_000347215.1 or EC93001_RS03755) and (EC93001_RS22110 or WP_001047341.1) | -
Geranyltranstransferase | Geranyl diphosphate + Isopentenyl diphosphate -> Farnesyl diphosphate + Diphosphate | cytosol | 2.5.1.10 | unknown genes and (EC93001_RS03755 or WP_000347215.1) and (EC93001_RS22110 or WP_001047341.1)) or (EC93001_RS03755 or WP_000347215.1) | -
Farnesyltranstransferase | Farnesyl diphosphate + Isopentenyl diphosphate -> 2-trans,6-trans,10-trans-geranylgeranyl diphosphate(3-) + Diphosphate | cytosol | 2.5.1.29 | EC93001_RS22110 or WP_001047341.1 | -
Farnesyltranstransferase (Trans, Trans, Cis-Geranylgeranyl Diphosphate-Generating) | Farnesyl diphosphate + Isopentenyl diphosphate -> Diphosphate + trans,trans,cis-Geranylgeranyl diphosphate | cytosol | 2.5.1.- | EC93001_RS02125 | -
Squalene epoxidase (nad[c]) | H+ + NADH + O2 + squalene -> (S)-2,3-epoxysqualene + H2O + NAD+ | cytosol | - | WP_000649829.1 | -

Genes: WP_000347215.1, EC93001_RS03755, EC93001_RS22110, WP_001047341.1, EC93001_RS02125, WP_000649829.1